Folate metabolism in Streptococcus agalactiae GB00914
Subsystem of AGORA2 Streptococcus agalactiae GB00914, a genome-scale metabolic model of Streptococcus agalactiae GB00914, version 2.01. It holds 28 reactions and 27 genes.

reaction | equation | compartment | EC | gene rule | PMID
4-amino-4-deoxychorismate synthase | chorismate + L-glutamine => 4-amino-4-deoxychorismate + L-glutamate | cytosol | 2.6.1.85 | 1154948.3.605_21.peg or 1154948.3.70_22.peg | -
4-aminobenzoate synthase | 4-amino-4-deoxychorismate => 4-Aminobenzoate + H+ + Pyruvate | cytosol | 4.1.3.38 | 1154948.3.70_22.peg | -
dihydropteroate synthase | 2-Amino-4-hydroxy-6-hydroxymethyl-7,8-dihydropteridine + 4-Aminobenzoate => Dihydropteroate + H2O | cytosol | 2.5.1.15 | (WP_000690153.1 or SAG0357_RS118405) or aroA | -
dihydrofolate synthase | ATP + Dihydropteroate + L-glutamate => ADP + 7,8-Dihydrofolate + H+ + phosphate | cytosol | 6.3.2.12 | 1154948.3.432_11_19.peg | -
dihydrofolate reductase | 7,8-Dihydrofolate + NADP+ <=> Folate + NADPH | cytosol | 1.5.1.3 | QOR44_RS06445 or WP_000358401.1 or SAG0357_RS110790 | -
Dihydrofolate Reductase | 7,8-Dihydrofolate + H+ + NADPH <=> NADP+ + 5,6,7,8-Tetrahydrofolate | cytosol | 1.5.1.3 | 1154948.3.1999_12.peg | -
5-Formyltetrahydrofolate:L-glutamate N-formiminotransferase | 5-formyltetrahydrofolate(2-) + L-glutamate <=> H+ + N-Formyl-L-glutamate + 5,6,7,8-Tetrahydrofolate | cytosol | - | SAG0357_RS113635 or fmt | -
TetrahydrofolateL-glutamate gamma-ligase (ADP-forming) | ATP + L-glutamate + 5,6,7,8-Tetrahydrofolate => ADP + H+ + phosphate + Tetrahydrofolyl-[Glu](2) | cytosol | 6.3.2.17 | 1154948.3.432_11_19.peg | -
Formate-Tetrahydrofolate Ligase | ATP + Formate + 5,6,7,8-Tetrahydrofolate => 10-Formyltetrahydrofolate + ADP + phosphate | cytosol | 6.3.2.17 | WP_000845309.1 or SAG0357_RS118125 | -
Folylpolyglutamate Synthetase (10Fthf) | 10-Formyltetrahydrofolate + ATP + 4 L-glutamate => 10-formyltetrahydrofolate-[Glu](5) + ADP + 3 H2O + H+ + phosphate | cytosol | 6.3.2.17 | SAG0357_RS118415 and (WP_000222113.1 or SAG0357_RS118415) | -
Methenyltetrahydrofolate Cyclohydrolase | H2O + 5,10-Methenyltetrahydrofolate <=> 10-Formyltetrahydrofolate + H+ | cytosol | 3.5.4.9 | (SAG0357_RS118125 or WP_000845309.1) or (SAG0357_RS117410 and SAG0357_RS117410) | -
Glutamate formiminotransferase (EC 2.1.2.5) @ Glutamate formyltransferase | 5-Formiminotetrahydrofolate + L-glutamate <=> N-Formimidoyl-L-glutamate + H+ + 5,6,7,8-Tetrahydrofolate | cytosol | 2.1.2.5 | SAG0357_RS113635 or fmt | -
Glycine Cleavage System | Glycine + NAD+ + 5,6,7,8-Tetrahydrofolate => CO2 + 5,10-Methylenetetrahydrofolate + NADH + Ammonium | cytosol | 2.1.2.10 | WP_000685111.1 or SAG0357_RS115420 | -
methylenetetrahydrofolate reductase NADPH2 | 5-Methyltetrahydrofolate + NADP+ <=> 2 H+ + 5,10-Methylenetetrahydrofolate + NADPH | cytosol | 1.5.1.20 | SAG0357_RS117040 | -
Methylenetetrahydrofolate Dehydrogenase (NADP) | 5,10-Methylenetetrahydrofolate + NADP+ <=> 5,10-Methenyltetrahydrofolate + NADPH | cytosol | 1.5.1.5 | SAG0357_RS117410 and SAG0357_RS117410 | -
aminomethyltransferase | 5-formyltetrahydrofolate(2-) + H+ <=> H2O + 5,10-Methenyltetrahydrofolate | cytosol | - | SAG0357_RS115420 or WP_000685111.1 | -
rxn03005 | N2-Formyl-N1-(5-phospho-D-ribosyl)glycinamide + 2 H+ + 5,6,7,8-Tetrahydrofolate <=> N1-(5-Phospho-D-ribosyl)glycinamide + H2O + 5,10-Methenyltetrahydrofolate | cytosol | - | WP_000685111.1 or SAG0357_RS115420 | -
dihydropteroate synthase | 2-Amino-4-hydroxy-6-hydroxymethyl-7,8-dihydropteridine diphosphate + 4-Aminobenzoate => Dihydropteroate + Diphosphate | cytosol | 2.5.1.15 | 1154948.3.434.peg | -
Meso-diaminopimelate D-dehydrogenase | meso-2,6-Diaminoheptanedioate + H2O + NADP+ <=> H+ + L-2-Amino-6-oxopimelate + NADPH + Ammonium | cytosol | 1.4.1.16 | WP_000200435.1 | -
Dihydroneopterin triphosphate pyrophosphatase | 7,8-dihydroneopterin 3-triphosphate(4-) + H2O => Dihydroneopterin monophosphate + H+ + Diphosphate | cytosol | 3.6.1.- | - | -
Dihydroneopterin monophosphate dephosphorylase | Dihydroneopterin monophosphate + H2O => Dihydroneopterin + phosphate | cytosol | 3.6.1.- | - | -
dihydroneopterin aldolase | Dihydroneopterin => 2-Amino-4-hydroxy-6-hydroxymethyl-7,8-dihydropteridine + glycolaldehyde | cytosol | 4.1.2.25 | 1154948.3.435_7.peg | -
2-amino-4-hydroxy-6-hydroxymethyldihydropteridine diphosphokinase | 2-Amino-4-hydroxy-6-hydroxymethyl-7,8-dihydropteridine + ATP => 2-Amino-4-hydroxy-6-hydroxymethyl-7,8-dihydropteridine diphosphate + AMP + H+ | cytosol | 2.7.6.3 | 1154948.3.436.peg | -
5-Formethyltetrahydrofolate Cyclo-Ligase | 5-formyltetrahydrofolate(2-) + ATP => ADP + 5,10-Methenyltetrahydrofolate + phosphate | cytosol | 6.3.3.2 | SAG0357_RS112510 or WP_000412413.1 | -
GTP 7, 8-8, 9-Dihydrolase | GTP + H2O => Formamidopyrimidine nucleoside triphosphate | cytosol | 3.5.4.16 | SAG0357_RS118410 | -
Formamidopyrimidine Nucleoside Triphosphate 7, 8-8, 9-Dihydrolase | Formamidopyrimidine nucleoside triphosphate + H2O => 2,5-Diaminopyrimidine nucleoside triphosphate + Formate + H+ | cytosol | 3.5.4.16 | SAG0357_RS118410 | -
GTP 7, 8-8, 9-Dihydrolase | 2,5-Diaminopyrimidine nucleoside triphosphate => 2,5-Diamino-6-(5-triphosphoryl-3,4-trihydroxy-2-oxopentyl)- amino-4-oxopyrimidine | cytosol | 3.5.4.16 | SAG0357_RS118410 | -
2-Amino-4-Hydroxy-6- (Erythro-1, 2, 3-Trihydroxypropyl) Dihydropteridine Triphosphate 7, 8-8, 9-Dihydrolase | 7,8-dihydroneopterin 3-triphosphate(4-) + H2O => 2,5-Diamino-6-(5-triphosphoryl-3,4-trihydroxy-2-oxopentyl)- amino-4-oxopyrimidine | cytosol | 3.5.4.16 | SAG0357_RS118410 | -

Genes: SAG0357_RS113635, fmt, 1154948.3.70_22.peg, 1154948.3.605_21.peg, WP_000200435.1, QOR44_RS06445, WP_000358401.1, SAG0357_RS110790, 1154948.3.1999_12.peg, 1154948.3.432_11_19.peg, 1154948.3.435_7.peg, WP_000690153.1, SAG0357_RS118405, aroA, 1154948.3.434.peg, SAG0357_RS115420, WP_000685111.1, SAG0357_RS118415, WP_000222113.1, SAG0357_RS112510, WP_000412413.1, WP_000845309.1, SAG0357_RS118125, 1154948.3.436.peg, SAG0357_RS117040, SAG0357_RS117410, SAG0357_RS118410